525328.13 (emmamglass/bacterialvaginosis_interactions), a genome-scale metabolic model of Lactobacillus iners DSM 13335: subsystems with one or two reactions
The model file names no subsystems; reactions are grouped by the subsystem or pathway that their identifiers have in BiGG, VMH, KEGG or MetaCyc, so a group may be only a fragment of its pathway.
Identifiers like lamy:B1745_01815 are KEGG genes, often of other species, which seem to stand in for this genome's matching genes.

Sulfur metabolism
- 3-phosphoadenylylsulfate + H2O => APS + Phosphate in the cytosol. 3'-Phospho-5'-Adenylyl Sulfate 3'-Phosphohydrolase (EC 3.1.3.7), encoded by lamy:B1745_01815 or oho:Oweho_1258.
- AMP + H+ + Sulfite + Oxidized glutathione <=> 2 GSH + APS in the cytosol. Adenylyl-Sulfate Reductase (Glutathione) (EC 1.8.4.9), no gene assigned.

beta-Alanine metabolism
- 3-Hydroxypropanoyl-CoA <=> Acrylyl-CoA + H2O in the cytosol. 3-Hydroxypropionyl-CoA hydro-lyase (EC 4.2.1.116, 4.2.1.17), encoded by dex:HWD60_13890.

unsaturated, even numbered fatty acid beta-oxidation
- 3-Hydroxybutanoyl-CoA <=> H2O + Crotonyl-CoA in the cytosol. Atech2 (EC 4.2.1.119, 4.2.1.17, 4.2.1.55), encoded by dex:HWD60_13890.

Glutathione metabolism
- R-S-Cysteinylglycine + H2O <=> Glycine + R-S-Alanine in the cytosol. Cytosol Aminopeptidase (EC 3.4.11.1, 3.4.11.2, 3.4.11.23), encoded by lpw:LpgJCM5343_06110 or lga:LGAS_0439.
- Cys-Gly + H2O <=> L-Cysteine + Glycine in the cytosol. L-cysteinylglycine dipeptidase (EC 3.4.11.1, 3.4.11.2, 3.4.11.23), encoded by lpw:LpgJCM5343_06110 or lga:LGAS_0439.

Pentose and glucuronate interconversions
- Xylitol + NAD <=> D-Lyxulose + NADH + H+ in the cytosol. 2,3-cis-polyol(DPN) dehydrogenase (C3-5) (EC 1.1.1.9), encoded by dth:DICTH_0120.
- UTP + Glucose-1-phosphate <=> PPi + UDP-glucose in the cytosol. GALU (EC 2.7.7.9), encoded by lje:BUE77_02935.

glycerol degradation V
- Glycerone + Phosphoenolpyruvate => Glycerone-phosphate + Pyruvate in the cytosol. Phosphoenolpyruvate:glycerone phosphotransferase (EC 2.7.1.121), encoded by cai:Caci_1098 or lkl:DKL58_05225 or lhl:LBHH_0437 or lhl:LBHH_0436.

Citrate cycle (TCA cycle)
- Q + Succinate <=> QH2 + Fumarate in the cytosol. Complex_II (EC 1.3.5.1), encoded by lamy:B1745_03145.

mannosylfructose biosynthesis
- 6-O-phosphonato-beta-D-fructofuranose + GDP-mannose <=> Mannosylfructose 6-phosphate + GDP in the cytosol. GDP-mannose: D-fructose-6-phosphate 2-alpha-D-mannosyltransferase (EC 2.4.1.246), encoded by maad:AZF01_03530.

trehalose degradation I (low osmolarity)
- H2O + Trehalose 6-phosphate <=> beta-D-Glucose + beta-D-Glucose 6-phosphate in the cytosol. R06113 (EC 3.2.1.122, 3.2.1.93), encoded by ljh:LJP_1572c.

Butirosin and neomycin biosynthesis
- FMNH2 + NAD <=> NADH + FMN + H+ in the cytosol. FMNH2:NAD+ oxidoreductase (EC 1.5.1.-, 1.5.1.29, 1.5.1.39), encoded by ljf:FI9785_1677 or lga:LGAS_1750 or lje:BUE77_07795.

Aminoacyl-tRNA biosynthesis
- Glu-tRNA(Gln) + H2O + ATP + L-Glutamine <=> Gln-tRNA(Gln) + ADP + Phosphate + L-Glutamate + H+ in the cytosol. Glu-Trna(Gln):L-Glutamine Amido-Ligase(Adp-Forming) (EC 6.3.5.7), encoded by ljo:LJ_1718 or lai:LAC30SC_02775 or sto:STK_12620 or lga:LGAS_1511.
- Asn-tRNA(Asn) + ADP + Phosphate + L-Glutamate + 2 H+ <=> Asp-tRNA(Asn) + H2O + ATP + L-Glutamine in the cytosol. Asp-tRNA(Asn):L-glutamine amido-ligase (ADP-forming) (EC 6.3.5.6), encoded by ljo:LJ_1718 or lai:LAC30SC_02775 or lga:LGAS_1511.

Ubiquinone and other terpenoid-quinone biosynthesis
- 2-Oxoglutarate + L-Tyrosine <=> p-hydroxyphenylpyruvate + L-Glutamate in the cytosol. Tyrosine Transaminase (EC 2.6.1.1, 2.6.1.5, 2.6.1.57), encoded by mdv:C5Q96_00430.
- (R)-3-(4-Hydroxyphenyl)lactate <=> 4-Coumarate + H2O in the cytosol. 3-(4-hydroxyphenyl)lactate hydro-lyase (4-coumarate-forming) (EC 4.2.1.-), no gene assigned.

Chloroalkane and chloroalkene degradation
- Ethyne + H2O + ATP + H+ + Reducedferredoxin <=> Ethylene + ADP + Phosphate + Oxidizedferredoxin in the cytosol. Reduced Ferredoxin:Acetylene Oxidoreductase (Atp-Hydrolysing) (EC 1.18.6.1), encoded by mvn:Mevan_1152.
- cis-3-Chloro-2-propene-1-ol + NAD <=> cis-3-Chloroallyl aldehyde + NADH + H+ in the cytosol. cis-3-Chloro-2-propene-1-ol:NAD+ oxidoreductase (EC 1.1.1.1), encoded by ljo:LJ_1766.

Limonene and pinene degradation
- (4S,7R)-4-Isopropenyl-7-methyl-2-oxo-oxepanone + H2O => (3S)-6-Hydroxy-3-isopropenyl-heptanoate + H+ in the cytosol. 4-isopropenyl-7-methyloxepan-2-one lactonohydrolase (EC 3.1.1.83), encoded by cohn:KCTCHS21_34820.
- Perillyl alcohol + NAD <=> Perillaldehyde + NADH + H+ in the cytosol. Perillyl-alcohol:NAD+ oxidoreductase (EC 1.1.1.144), encoded by ag:AAC25032.

Caprolactam degradation
- 2-Oxepanone + H2O => 6-Hydroxyhexanoate + H+ in the cytosol. epsilon-Caprolactone lactonohydrolase (EC 3.1.1.-, 3.1.1.17), encoded by cohn:KCTCHS21_34820.

Styrene degradation
- Acrylamide + H2O => Acrylate + NH3 in the cytosol. Acrylamidase (EC 3.5.1.4), encoded by vei:Veis_0353 or lagg:B0E33_10030 or abae:CL176_08690.

Tryptophan metabolism
- Indole-3-acetamide + H2O => Indoleacetate + NH3 in the cytosol. Indole Acetamide Hydrolase (EC 3.5.1.4), encoded by vei:Veis_0353 or lagg:B0E33_10030 or abae:CL176_08690.

molybdenum cofactor biosynthesis
- Molybdate + 5'-O-{[({[(5aR,8R,9aR)-2-amino-4-oxo-6-sulfanyl-7-sulfido-3,5,5a,8,9a,10-hexahydro-4H-pyrano[3,2-g]pteridin-8-yl]methoxy}phosphinato)oxy]phosphinato}adenosine + H+ <=> Mo-molybdopterin + H2O + AMP in the cytosol. Adenylyl-Molybdopterin:Molybdate Molybdate Transferase (Amp-Forming) (EC 2.10.1.1), encoded by iva:Isova_2221 or aai:AARI_04680.

Synthesis and degradation of ketone bodies
- H2O + Acetyl-CoA + Acetoacetyl-CoA => CoA + H+ + HMG-CoA in the cytosol. Hydroxymethylglutaryl Coa Synthase, Mitochondrial (EC 2.3.3.10, 4.1.3.5), encoded by lamy:B1745_05015.

Biotin metabolism
- 7-8-Diaminononanoate + ATP + CO2 => Dethiobiotin + ADP + Phosphate + 3 H+ in the cytosol. 7,8-Diaminononanoate:carbon-dioxide cyclo-ligase (EC 6.3.3.3), encoded by sgl:SG1466.

Chlorocyclohexane and chlorobenzene degradation
- Chloroacetic acid + H2O <=> Cl- + Glycolate + H+ in the cytosol. Chloroacetic acid halidohydrolase (EC 3.8.1.2, 3.8.1.3), encoded by lhw:BSQ49_07130.

enterobacterial common antigen biosynthesis
- UDP-N-acetylglucosamine + Undecaprenylphosphate <=> Undecaprenyl diphospho N-acetyl-glucosamine + UMP in the cytosol. Udp-N-Acetyl-D-Glucosamine:Undecaprenyl-Phosphate N-Acetyl-D-Glucosamine Phosphotransferase (EC 2.7.8.33), encoded by ljo:LJ_0841.

Benzoate degradation
- 3-oxoadipate-enol-lactone + H2O <=> 3-Oxoadipate + H+ in the cytosol. 4-Carboxymethylbut-3-en-4-olide enol-lactonohydrolase (EC 3.1.1.24), encoded by mpd:MCP_0901.
- Protocatechuate + H+ => CO2 + Catechol in the cytosol. 3,4-Dihydroxybenzoate Carboxy-Lyase (Catechol-Forming) (EC 4.1.1.63), no gene assigned.

Biosynthesis of ansamycins
- Aminofructose 6-phosphate + ribose-5-phosphate <=> Iminoerythrose 4-phosphate + Sedoheptulose7-phosphate in the cytosol. 1-deoxy-1-imino-D-erythrose 4-phosphate synthase (EC 2.2.1.1), encoded by apv:Apar_0129.

lactose degradation II
- 3-Ketolactose + H2O <=> 3-Keto-beta-D-galactose + beta-D-Glucose in the cytosol. 3-Ketolactose Hydrolase (EC 3.2.1.23), encoded by csep:CP523_04000.

Sphingolipid metabolism
- LacCer + H2O <=> alpha-D-Galactose + Glucocerebroside in the cytosol. R06099 (EC 3.2.1.23), encoded by csep:CP523_04000.
- L-Serine + H+ + Palmitoyl-CoA <=> 3-Dehydrosphinganine + CoA + CO2 in the cytosol. Palmitoyl-CoA:L-serine C-palmitoyltransferase (decarboxylating) (EC 2.3.1.50), no gene assigned.

Naphthalene degradation
- (2-Naphthyl)methanol + NAD <=> 2-Naphthaldehyde + NADH + H+ in the cytosol. Alcohol:Nad+ Oxidoreductase (EC 1.1.1.1), encoded by ljo:LJ_1766.
- 1-Naphthalenemethanol + NAD <=> 1-Naphthaldehyde + NADH + H+ in the cytosol. 1-Hydroxymethylnaphthalene:Nad+ Oxidoreductase (EC 1.1.1.1), encoded by ljo:LJ_1766.

Tyrosine metabolism
- 3,4-Dihydroxymandelaldehyde + NADH + H+ <=> 3,4-Dihydroxyphenylethyleneglycol + NAD in the cytosol. 3,4-Dihydroxyphenylglycolaldehyde Reductase (EC 1.1.1.1), encoded by ljo:LJ_1766.

Butanoate metabolism
- Butanal + NAD + CoA <=> NADH + H+ + Butyryl-CoA in the cytosol. butanal dehydrogenase (EC 1.2.1.10, 1.2.1.57, 1.2.1.87), encoded by ljo:LJ_1766.

L-methionine biosynthesis IV (archaea)
- 2 Reduced-ferredoxins + 3 H+ + H2S + L-Aspartate4-semialdehyde <=> 2 Oxidized-ferredoxins + H2O + Homocysteine in the cytosol. rxn41427_c (EC 2.8.1.m), no gene assigned.

indole-3-acetate degradation
- NADH-P-OR-NOP + O2 + 3 H+ + Anthranilate <=> Catechol + NAD(P)+ + CO2 + NH3 in the cytosol. Anthranilate Hydroxylase (EC 1.14.12.1), no gene assigned.

poly(ribitol phosphate) wall teichoic acid biosynthesis I (B. subtilis)
- Undecaprenyl diphospho N-acetyl-glucosamine + UDP-N-acetyl-D-mannosamine <=> N-Acetyl-beta-D-mannosaminyl-1,4-N-acetyl-D- glucosaminyldiphosphoundecaprenol + UDP in the cytosol. Udp-N-Acetyl-D-Mannosamine:N-Acetyl-Beta-D-Glucosaminyldiphosphoundecaprenol Beta-1,4-N-Acetylmannosaminyltransferase (EC 2.4.1.187), no gene assigned.

glycogen degradation I
- Phosphate + Maltotetraose <=> Amylotriose + Glucose-1-phosphate in the cytosol. Maltodextrin Phosphorylase (EC 2.4.1.1), no gene assigned.

iron reduction and absorption
- 2 Fe2+ [extracellular] <=> 2 Fe2+ [cytosol]. RXN-9458.ce, no gene assigned.

formaldehyde assimilation I (serine pathway)
- 2 H2O + Acetyl-CoA => CoA + Glyoxalate + 5 H+ in the cytosol. RXN-2802, no gene assigned.

pyoverdine I biosynthesis
- L-Lysine + L-2,4-Diaminobutyrate + 2 N5-formyl-N5-hydroxy-L-ornithine + 11 ATP + L-Glutamate + L-Arginine + 2 L-Serine + L-Tyrosine + 2 L-Threonine <=> ferribactin + H2O + 11 PPi + 11 AMP + 22 H+ in the cytosol. rxn42091_c, no gene assigned.
- 2 N5-formyl-N5-hydroxy-L-ornithine + L-Glutamate + L-Lysine + L-Arginine + 2 L-Serine + L-Tyrosine + 2 L-Threonine + L-2,4-Diaminobutyrate <=> ferribactin + 12 H2O in the cytosol. RXN-11126, no gene assigned.

resveratrol degradation
- Resveratrol + O2 => p-Hydroxybenzaldehyde + Protocatechualdehyde in the cytosol. RXN-11899 (EC 1.13.11.-), no gene assigned.

Valine, leucine and isoleucine biosynthesis
- L-Valine + Pyruvate <=> 3-Methyl-2-oxobutanoate + L-Alanine in the cytosol. L-Valine:pyruvate aminotransferase (EC 2.6.1.66), no gene assigned.
- L-Isoleucine + H2O + NAD <=> 3MOP + NADH + NH3 + H+ in the cytosol. L-Isoleucine:NAD+ oxidoreductase(deaminating) (EC 1.4.1.9), no gene assigned.

L-methionine biosynthesis I
- (2R)-2-azaniumyl-4-{[(2R)-2-azaniumyl-2-carboxylatoethyl]sulfanyl}butanoate <=> Homocysteine + Dehydroalanine in the cytosol. rxn42332_c, no gene assigned.

fructoselysine and psicoselysine degradation
- ATP + fructoselysine <=> Fructoselysine 6-phosphate + ADP + H+ in the cytosol. rxn11510 (EC 2.7.1.-, 2.7.1.218), no gene assigned.

rosmarinic acid biosynthesis I
- H+ + p-hydroxyphenylpyruvate + NADH-P-OR-NOP <=> (R)-3-(4-Hydroxyphenyl)lactate + NAD(P)+ in the cytosol. (R)-Aromatic Lactate Dehydrogenase (EC 1.1.1.222, 1.1.1.237), no gene assigned.

Flavonoid biosynthesis
- 4-Coumaroyl-CoA + 2 H+ + 3 Malonyl-CoA => Isosalipurpol + 4 CoA + 3 CO2 in the cytosol. Malonyl-CoA:4-Coumaroyl-CoA malonyltransferase(cyclizing) (EC 2.3.1.74), no gene assigned.

sphingolipid recycling and degradation (yeast)
- H2O + Sphinganine 1-phosphate => DIHYDRO-SPHINGOSINE + Phosphate in the cytosol. DHS-1-P phosphatase (EC 3.1.3.-), no gene assigned.

superpathway of ergosterol biosynthesis I
- 2 Farnesyldiphosphate + NADH-P-OR-NOP <=> 2 PPi + H+ + Supraene + NAD(P)+ in the cytosol. squalene synthase (EC 2.5.1.21), no gene assigned.

vanillin biosynthesis I
- H2O + 4-Coumarate <=> Acetate + p-Hydroxybenzaldehyde in the cytosol. RXN-8871 (EC 3.5.1.-), no gene assigned.
- O2 + p-Hydroxybenzaldehyde + Red-NADPH-Hemoprotein-Reductases <=> H2O + H+ + Flavin + Protocatechualdehyde in the cytosol. rxn42233_c, no gene assigned.

assimilatory sulfate reduction II
- 3 H2O + H2S + 6 Oxidized-ferredoxins <=> 6 H+ + Sulfite + 6 Reduced-ferredoxins in the cytosol. SULFITE-REDUCTASE-FERREDOXIN-RXN (EC 1.8.7.1), no gene assigned.

Stilbenoid, diarylheptanoid and gingerol biosynthesis
- 3 H+ + 3 Malonyl-CoA + 4-Coumaroyl-CoA => Resveratrol + 4 CoA + 4 CO2 in the cytosol. Malonyl-CoA:4-coumaroyl-CoA malonyltransferase (cyclizing) (EC 2.3.1.95), no gene assigned.

hydrogen production I
- NAD + 2 H2 + 2 Oxidized-ferredoxins <=> NADH + 3 H+ + 2 Reduced-ferredoxins in the cytosol. bifurcating [FeFe] hydrogenase (EC 1.12.1.4), no gene assigned.

nitrogen fixation I (ferredoxin)
- 16 H2O + 16 ATP + N2 + 8 Reduced-ferredoxins <=> 16 ADP + 16 Phosphate + 2 NH3 + 6 H+ + H2 + 8 Oxidized-ferredoxins in the cytosol. NITROGENASE-RXN (EC 1.18.6.1), no gene assigned.

1,3-propanediol biosynthesis (engineered)
- D-Glucose [extracellular] + H+ [extracellular] <=> D-Glucose [cytosol] + H+ [cytosol]. D-glucose transport in via proton symport, no gene assigned.